Mycolic acid biosynthesis - Pedobacter sp. D749
KEGG pathway pev00074
Organism: Pedobacter sp. D749 (Prokaryotes > Bacteria > Bacteroidota > Pedobacter)
Derived from the reference map by orthology, which does not show that the pathway is active here.
Only part of this genome's gene assignments is listed here.
Class: Metabolism > Lipid metabolism

Reactions
* Malonyl-CoA + Acyl-carrier protein => Malonyl-[acyl-carrier protein]. Malonyl-CoA + Acyl-carrier protein <=> CoA + Malonyl-[acyl-carrier protein] (R01626, EC 2.3.1.39). Catalysed by [acyl-carrier-protein] S-malonyltransferase: fabD (KYH19_19785).
